One subsystem of AGORA2 Bifidobacterium longum longum JCM 1217, a genome-scale metabolic model of Bifidobacterium longum longum JCM 1217, version 2.01: 7 reactions and 8 genes.

reaction | equation | compartment | EC | gene rule | PMID
b-galactosidase | H2O + Lactose → D-Galactose + D-glucose | cytosol | 3.2.1.23 | 565042.11.peg.462 or 565042.11.peg.364 or 565042.11.peg.1548 | -
Galactokinase | ATP + D-Galactose → ADP + D-galactopyranose 1-phosphate + H+ | cytosol | 2.7.1.6 | 565042.11.peg.416 | -
Galactose-1-Phosphate Uridylyltransferase | D-galactopyranose 1-phosphate + H+ + UTP ⇌ Diphosphate + UDP-D-galactose(2-) | cytosol | 2.7.7.10, 2.7.7.64 | 565042.11.peg.415 | -
UDPglucose 4-Epimerase | UDPglucose ⇌ UDP-D-galactose(2-) | cytosol | 5.1.3.2 | 565042.11.peg.1655 or 565042.11.peg.1683 | -
UDPglucose-Hexose-1-Phosphate Uridylyltransferase | D-galactopyranose 1-phosphate + UDPglucose ⇌ D-Glucose 1-phosphate + UDP-D-galactose(2-) | cytosol | 2.7.7.12 | - | -
UTP-Glucose-1-Phosphate Uridylyltransferase | D-Glucose 1-phosphate + H+ + UTP ⇌ Diphosphate + UDPglucose | cytosol | 2.7.7.9 | 565042.11.peg.1121 | -
Tagatose-bisphosphate aldolase | D-Tagatose 1,6-biphosphate ⇌ Dihydroxyacetone phosphate + Glyceraldehyde 3-phosphate | cytosol | 4.1.2.40 | - | -

Subsystem: Galactose metabolism